Path2Models BMID000000142308: genome-scale metabolic model of Streptococcus pneumoniae serotype 14 (strain INV200)
Generated automatically from KEGG and MetaCyc with the SuBliMinaL Toolbox for the Path2Models project (PMID 24180668). The file also holds 692 placeholder transport steps without genes, one for each metabolite, which are not listed.

The model has 667 reactions, 1327 metabolites and 398 genes. Metabolites by compartment: intracellular 648, extracellular 646, biomass 33.
The model assigns no subsystems; reactions are grouped by the KEGG pathway of their KEGG reaction, so a group may be only a fragment of its pathway. Arrows are two-way because the pipeline did not curate directions.

Subsystems (reactions, genes):
- Purine metabolism: 67, 58
- Pyrimidine metabolism: 62, 44
- Fatty acid biosynthesis: 42, 11
- Glycolysis / Gluconeogenesis: 41, 32
- Galactose metabolism: 30, 27
- Amino sugar and nucleotide sugar metabolism: 29, 38
- Cysteine and methionine metabolism: 28, 16
- Arginine and proline metabolism: 25, 14
- Pyruvate metabolism: 24, 22
- Aminoacyl-tRNA biosynthesis: 24, 26
- One carbon pool by folate: 23, 11
- Valine, leucine and isoleucine biosynthesis: 23, 9
- Alanine, aspartate and glutamate metabolism: 22, 16
- Phenylalanine, tyrosine and tryptophan biosynthesis: 22, 18
- Starch and sucrose metabolism: 20, 19
- Folate biosynthesis: 20, 8
- Pentose phosphate pathway: 19, 18
- Fructose and mannose metabolism: 18, 24
- Peptidoglycan biosynthesis: 17, 14
- Glycine, serine and threonine metabolism: 16, 17
- Carbon fixation in photosynthetic organisms: 15, 12
- Lysine biosynthesis: 14, 12
- Pantothenate and CoA biosynthesis: 14, 12
- Methane metabolism: 13, 17
- Glycerophospholipid metabolism: 13, 9
- Citrate cycle (TCA cycle): 12, 9
- Reactions with no subsystem: 12, 17
- Terpenoid backbone biosynthesis: 12, 9
- Valine, leucine and isoleucine degradation: 11, 7
- Glycerolipid metabolism: 11, 9
- Carbon fixation pathways in prokaryotes: 11, 19
- Thiamine metabolism: 10, 11
- Nicotinate and nicotinamide metabolism: 10, 7
- Glutathione metabolism: 9, 6
- Selenocompound metabolism: 9, 8
- Riboflavin metabolism: 9, 5
- Pentose and glucuronate interconversions: 8, 7
- Nitrogen metabolism: 8, 5
- Vitamin B6 metabolism: 8, 4
- Biotin metabolism: 8, 5
- D-Glutamine and D-glutamate metabolism: 6, 5
- Glyoxylate and dicarboxylate metabolism: 6, 5
- Butanoate metabolism: 6, 11
- Ascorbate and aldarate metabolism: 5, 9
- Biosynthesis of unsaturated fatty acids: 5, 5
- C5-Branched dibasic acid metabolism: 5, 5
- Propanoate metabolism: 5, 9
- Inositol phosphate metabolism: 4, 2
- Sulfur metabolism: 4, 4
- Taurine and hypotaurine metabolism: 4, 4
- Porphyrin and chlorophyll metabolism: 4, 3
- Cyanoamino acid metabolism: 3, 4
- Glucosinolate biosynthesis: 3, 2
- D-Alanine metabolism: 3, 4
- Streptomycin biosynthesis: 3, 3
- Benzoate degradation: 2, 2
- Dioxin degradation: 2, 2
- Xylene degradation: 2, 2
- Arachidonic acid metabolism: 2, 1
- Chloroalkane and chloroalkene degradation: 2, 2
- Naphthalene degradation: 2, 2
- Lipoic acid metabolism: 2, 1
- Glycosphingolipid biosynthesis - ganglio series: 2, 1
- Retinol metabolism: 2, 1
- Glycosaminoglycan degradation: 2, 1
- Synthesis and degradation of ketone bodies: 1, 1
- beta-Alanine metabolism: 1, 1
- Phenylalanine metabolism: 1, 1
- Benzoxazinoid biosynthesis: 1, 1
- Novobiocin biosynthesis: 1, 1
- Butirosin and neomycin biosynthesis: 1, 1
- Tetracycline biosynthesis: 1, 4
- Aflatoxin biosynthesis: 1, 4
- Tyrosine metabolism: 1, 2
- Zeatin biosynthesis: 1, 1
- Biosynthesis of ansamycins: 1, 3
- Phosphonate and phosphinate metabolism: 1, 1
- Aminobenzoate degradation: 1, 1

Biomass reaction BIOMASS_REACTION: glycine + L-tyrosine zwitterion + L-aspartate(1-) + L-lysinium(1+) + L-threonine zwitterion + L-isoleucine zwitterion + L-leucine zwitterion + L-valine zwitterion + L-argininium(1+) + L-asparagine zwitterion + glutamate(1-) + L-glutamine zwitterion + L-proline + L-histidine zwitterion + L-alanine zwitterion + L-serine + L-cysteine zwitterion + L-methionine zwitterion + L-phenylalanine + L-tryptophan zwitterion + AMP + GMP(3-) + CMP + UMP(2-) + dAMP + dGMP(2-) + dCMP(2-) + dTMP + glycogen + ATP => ADP + phosphate + biomass